Pathway: Peroxisome - Pseudoalteromonas sp. Xi13
KEGG pathway pxsi04146
Organism: Pseudoalteromonas sp. Xi13 (Prokaryotes > Bacteria > other Gammaproteobacteria > Pseudoalteromonas)
The steps and any description are KEGG's general ones. This genome's genes are matched to them by orthology.
Only part of this genome's gene assignments is listed here.
Class: Cellular Processes > Transport and catabolism

[Genes]
* fadD (EJ103_16810): long-chain-fatty-acid---CoA ligase [K01897; EC 6.2.1.3]
* EJ103_13515: superoxide dismutase [Cu-Zn] SodC2 [K04565; EC 1.15.1.1]
